One subsystem of 253.52 (emmamglass/ProbioticsAndWomensHealth), a genome-scale metabolic model of Chryseobacterium indologenes: 42 reactions and 49 genes.
The model file names no subsystems; reactions are grouped by the subsystem or pathway that their identifiers have in BiGG, VMH, KEGG or MetaCyc, so a group may be only a fragment of its pathway.
Identifiers like nch:A0U93_09380 are KEGG genes, often of other species, which seem to stand in for this genome's matching genes.

- R-3-hydroxypalmitoyl-acyl-carrierprotein- + NADP + 2 H+ <=> 3-oxohexadecanoyl-acp + NADPH in the cytosol. (3R)-3-Hydroxypalmitoyl-[acyl-carrier-protein]:NADP+ oxidoreductase (EC 1.1.1.100, 2.3.1.85, 2.3.1.86), encoded by nch:A0U93_09380 or buo:BRPE64_CCDS07990 or rar:RIA_0263 or htu:Htur_3779 or pib:BBD41_15300 or tmai:FVE67_06525 or sgn:SGRA_2894 or mthr:MSTHT_0258 or vsh:BSZ05_05065 or cio:CEQ15_16700 or cio:CEQ15_18200 or ava:Ava_2965 or cio:CEQ15_04000 or drc:G0Q07_19920 or pku:AUO94_12820 or cbe:Cbei_3904 or nmk:CHR53_22240 or cio:CEQ15_00430 or amr:AM1_6363 or cih:ATE47_02455.
- Myristoyl-ACP + Malonyl-acyl-carrierprotein- <=> CO2 + 3-oxohexadecanoyl-acp + ACP in the cytosol. 3-oxoacyl-[acyl-carrier-protein] synthase (EC 2.3.1.179, 2.3.1.180, 2.3.1.41), encoded by cio:CEQ15_16605 or aok:A3BBH6_12050 or cio:CEQ15_15675 or fjo:Fjoh_1093 or cio:CEQ15_19195 or aalg:AREALGSMS7_02721 or bdh:GV66_06750 or cio:CEQ15_16695 or nop:Nos7524_5381 or fjo:Fjoh_4313.
- Butyryl-ACP + Malonyl-acyl-carrierprotein- <=> CO2 + 3-Oxohexanoyl-[acp] + ACP in the cytosol. 3-oxo-hexanoyl-[acyl-carrier protein] synthase (EC 2.3.1.179, 2.3.1.180, 2.3.1.41), encoded by cio:CEQ15_16605 or aok:A3BBH6_12050 or cio:CEQ15_15675 or fjo:Fjoh_1093 or cio:CEQ15_19195 or aalg:AREALGSMS7_02721 or bdh:GV66_06750 or cio:CEQ15_16695 or nop:Nos7524_5381 or fjo:Fjoh_4313.
- D-3-Hydroxyhexanoyl-[acp] + NADP <=> 3-Oxohexanoyl-[acp] + NADPH in the cytosol. 3-Hydroxyhexanoyl-[Acyl-Carrier Protein] Reductase (EC 1.1.1.100, 2.3.1.85, 2.3.1.86), encoded by nch:A0U93_09380 or buo:BRPE64_CCDS07990 or rar:RIA_0263 or htu:Htur_3779 or pib:BBD41_15300 or tmai:FVE67_06525 or sgn:SGRA_2894 or mthr:MSTHT_0258 or vsh:BSZ05_05065 or cio:CEQ15_16700 or cio:CEQ15_18200 or ava:Ava_2965 or cio:CEQ15_04000 or drc:G0Q07_19920 or pku:AUO94_12820 or cbe:Cbei_3904 or nmk:CHR53_22240 or cio:CEQ15_00430 or amr:AM1_6363 or cih:ATE47_02455.
- Octanoyl-ACP + Malonyl-acyl-carrierprotein- <=> CO2 + 3-oxodecanoyl-acp + ACP in the cytosol. 3-oxo-decanoyl-[acyl-carrier protein] synthase (EC 2.3.1.179, 2.3.1.180, 2.3.1.41), encoded by cio:CEQ15_16605 or aok:A3BBH6_12050 or cio:CEQ15_15675 or fjo:Fjoh_1093 or cio:CEQ15_19195 or aalg:AREALGSMS7_02721 or bdh:GV66_06750 or cio:CEQ15_16695 or nop:Nos7524_5381 or fjo:Fjoh_4313.
- (R)-3-Hydroxydecanoyl-[acyl-carrier protein] + NADP <=> 3-oxodecanoyl-acp + NADPH + H+ in the cytosol. (3R)-3-Hydroxydecanoyl-[acyl-carrier-protein]:NADP+ oxidoreductase (EC 1.1.1.100, 2.3.1.85, 2.3.1.86), encoded by nch:A0U93_09380 or buo:BRPE64_CCDS07990 or rar:RIA_0263 or htu:Htur_3779 or pib:BBD41_15300 or tmai:FVE67_06525 or sgn:SGRA_2894 or mthr:MSTHT_0258 or vsh:BSZ05_05065 or cio:CEQ15_16700 or cio:CEQ15_18200 or ava:Ava_2965 or cio:CEQ15_04000 or drc:G0Q07_19920 or pku:AUO94_12820 or cbe:Cbei_3904 or nmk:CHR53_22240 or cio:CEQ15_00430 or amr:AM1_6363 or cih:ATE47_02455.
- Dodecanoyl-ACP + Malonyl-acyl-carrierprotein- <=> CO2 + 3-oxotetradecanoyl-acp + ACP in the cytosol. Beta-Ketoacyl-Acp Synthetase (EC 2.3.1.179, 2.3.1.180, 2.3.1.41), encoded by cio:CEQ15_16605 or aok:A3BBH6_12050 or cio:CEQ15_15675 or fjo:Fjoh_1093 or cio:CEQ15_19195 or aalg:AREALGSMS7_02721 or bdh:GV66_06750 or cio:CEQ15_16695 or nop:Nos7524_5381 or fjo:Fjoh_4313.
- NADP + HMA <=> 3-oxotetradecanoyl-acp + NADPH in the cytosol. 3-Oxo-Meristoyl-[Acyl-Carrier Protein] Reductase (EC 1.1.1.100, 2.3.1.85, 2.3.1.86), encoded by nch:A0U93_09380 or buo:BRPE64_CCDS07990 or rar:RIA_0263 or htu:Htur_3779 or pib:BBD41_15300 or tmai:FVE67_06525 or sgn:SGRA_2894 or mthr:MSTHT_0258 or vsh:BSZ05_05065 or cio:CEQ15_16700 or cio:CEQ15_18200 or ava:Ava_2965 or cio:CEQ15_04000 or drc:G0Q07_19920 or pku:AUO94_12820 or cbe:Cbei_3904 or nmk:CHR53_22240 or cio:CEQ15_00430 or amr:AM1_6363 or cih:ATE47_02455.
- Hexanoyl-ACP + H+ + Malonyl-acyl-carrierprotein- <=> CO2 + 3-oxooctanoyl-acp + ACP in the cytosol. 3-oxo-octanoyl-[acyl-carrier protein] synthase (EC 2.3.1.179, 2.3.1.180, 2.3.1.41), encoded by cio:CEQ15_16605 or aok:A3BBH6_12050 or cio:CEQ15_15675 or fjo:Fjoh_1093 or cio:CEQ15_19195 or aalg:AREALGSMS7_02721 or bdh:GV66_06750 or cio:CEQ15_16695 or nop:Nos7524_5381 or fjo:Fjoh_4313.
- (R)-3-Hydroxyoctanoyl-[acyl-carrier protein] + NADP <=> 3-oxooctanoyl-acp + NADPH + H+ in the cytosol. (3R)-3-Hydroxyoctanoyl-[acyl-carrier-protein]:NADP+ oxidoreductase (EC 1.1.1.100, 2.3.1.85, 2.3.1.86), encoded by nch:A0U93_09380 or buo:BRPE64_CCDS07990 or rar:RIA_0263 or htu:Htur_3779 or pib:BBD41_15300 or tmai:FVE67_06525 or sgn:SGRA_2894 or mthr:MSTHT_0258 or vsh:BSZ05_05065 or cio:CEQ15_16700 or cio:CEQ15_18200 or ava:Ava_2965 or cio:CEQ15_04000 or drc:G0Q07_19920 or pku:AUO94_12820 or cbe:Cbei_3904 or nmk:CHR53_22240 or cio:CEQ15_00430 or amr:AM1_6363 or cih:ATE47_02455.
- Acetyl-ACP + Malonyl-acyl-carrierprotein- <=> CO2 + Acetoacetyl-ACP + ACP in the cytosol. Acetoacetyl-[Acyl-Carrier Protein] Synthase (EC 2.3.1.179, 2.3.1.180, 2.3.1.41), encoded by cio:CEQ15_16605 or aok:A3BBH6_12050 or cio:CEQ15_15675 or fjo:Fjoh_1093 or cio:CEQ15_19195 or aalg:AREALGSMS7_02721 or bdh:GV66_06750 or cio:CEQ15_16695 or nop:Nos7524_5381 or fjo:Fjoh_4313.
- (R)-3-Hydroxybutanoyl-[acyl-carrier protein] + NADP <=> Acetoacetyl-ACP + NADPH in the cytosol. (3R)-3-Hydroxybutanoyl-[acyl-carrier protein]:NADP+ oxidoreductase (EC 1.1.1.100, 2.3.1.85, 2.3.1.86), encoded by nch:A0U93_09380 or buo:BRPE64_CCDS07990 or rar:RIA_0263 or htu:Htur_3779 or pib:BBD41_15300 or tmai:FVE67_06525 or sgn:SGRA_2894 or mthr:MSTHT_0258 or vsh:BSZ05_05065 or cio:CEQ15_16700 or cio:CEQ15_18200 or ava:Ava_2965 or cio:CEQ15_04000 or drc:G0Q07_19920 or pku:AUO94_12820 or cbe:Cbei_3904 or nmk:CHR53_22240 or cio:CEQ15_00430 or amr:AM1_6363 or cih:ATE47_02455.
- Decanoyl-ACP + Malonyl-acyl-carrierprotein- <=> CO2 + 3-oxododecanoyl-acp + ACP in the cytosol. 3-oxo-dodecanoyl-[acyl-carrier protein] synthase (EC 2.3.1.179, 2.3.1.180, 2.3.1.41), encoded by cio:CEQ15_16605 or aok:A3BBH6_12050 or cio:CEQ15_15675 or fjo:Fjoh_1093 or cio:CEQ15_19195 or aalg:AREALGSMS7_02721 or bdh:GV66_06750 or cio:CEQ15_16695 or nop:Nos7524_5381 or fjo:Fjoh_4313.
- D-3-Hydroxydodecanoyl-[acp] + NADP <=> 3-oxododecanoyl-acp + NADPH in the cytosol. 3-Oxo-Dodecanoyl-[Acyl-Carrier Protein] Reductase (EC 1.1.1.100, 2.3.1.85, 2.3.1.86), encoded by nch:A0U93_09380 or buo:BRPE64_CCDS07990 or rar:RIA_0263 or htu:Htur_3779 or pib:BBD41_15300 or tmai:FVE67_06525 or sgn:SGRA_2894 or mthr:MSTHT_0258 or vsh:BSZ05_05065 or cio:CEQ15_16700 or cio:CEQ15_18200 or ava:Ava_2965 or cio:CEQ15_04000 or drc:G0Q07_19920 or pku:AUO94_12820 or cbe:Cbei_3904 or nmk:CHR53_22240 or cio:CEQ15_00430 or amr:AM1_6363 or cih:ATE47_02455.
- hexadecanoyl-acp + H+ + Malonyl-acyl-carrierprotein- <=> 3-Oxostearoyl-[acp] + CO2 + ACP in the cytosol. 3-Oxoacyl-[Acyl-Carrier-Protein] Synthase Homolog (EC 2.3.1.-, 2.3.1.179, 2.3.1.41), encoded by cio:CEQ15_16605 or aok:A3BBH6_12050 or cio:CEQ15_15675 or fjo:Fjoh_1093 or cio:CEQ15_19195 or aalg:AREALGSMS7_02721 or bdh:GV66_06750 or cio:CEQ15_16695 or nop:Nos7524_5381 or fjo:Fjoh_4313.
- H2O + Octanoyl-ACP <=> octanoate + H+ + ACP in the cytosol. Fatty-Acyl-Acp Hydrolase (N-C8:0) (EC 3.1.2.-, 3.1.2.14), encoded by coc:Coch_0202 or cia:BEN51_13475.
- H2O + Decanoyl-ACP <=> Decanoate + H+ + ACP in the cytosol. Fatty-Acyl-Acp Hydrolase (N-C10:0) (EC 3.1.2.-, 3.1.2.14), encoded by coc:Coch_0202 or cia:BEN51_13475.
- H2O + Dodecanoyl-ACP <=> ddca + H+ + ACP in the cytosol. 3.1.2.21-RXN (EC 3.1.2.14), encoded by coc:Coch_0202 or cia:BEN51_13475.
- H+ + Malonyl-CoA + ACP <=> CoA + Malonyl-acyl-carrierprotein- in the cytosol. FabD (EC 2.3.1.39, 2.3.1.85, 2.3.1.86), encoded by cio:CEQ15_19960.
- ATP + Acetyl-CoA + H2CO3 => Malonyl-CoA + ADP + Phosphate + H+ in the cytosol. ACCOACr (EC 6.4.1.2), encoded by cio:CEQ15_16065 or cgn:OK18_08010 or cio:CEQ15_16060 or cio:CEQ15_16110.
- (R)-3-Hydroxyoctanoyl-[acyl-carrier protein] <=> (2E)-Octenoyl-[acp] + H2O in the cytosol. Fatty-Acid Synthase (EC 2.3.1.85, 2.3.1.86, 4.2.1.58), encoded by clac:EG342_03490 or cio:CEQ15_16630 or cio:CEQ15_13380 or carh:EGY05_19980.
- NADPH + H+ + (2E)-Octenoyl-[acp] <=> NADP + Octanoyl-ACP in the cytosol. Enoyl-[Acyl-Carrier-Protein] Reductase (Nadph) (N-C8:0) (EC 1.3.1.10, 1.3.1.39, 2.3.1.85), encoded by cio:CEQ15_04985.
- NAD + Octanoyl-ACP <=> NADH + H+ + (2E)-Octenoyl-[acp] in the cytosol. Trans Oct-2-Enoyl-[Acp] Reductase (EC 1.3.1.9, 2.3.1.86), encoded by cio:CEQ15_04985 or cio:CEQ15_00995.
- D-3-Hydroxyhexanoyl-[acp] <=> (2E)-Hexenoyl-[acp] + H2O in the cytosol. Fatty-Acid Synthase (EC 2.3.1.85, 2.3.1.86, 4.2.1.58), encoded by clac:EG342_03490 or cio:CEQ15_16630 or cio:CEQ15_13380 or carh:EGY05_19980.
- NADPH + H+ + (2E)-Hexenoyl-[acp] <=> NADP + Hexanoyl-ACP in the cytosol. Enoyl-[Acyl-Carrier-Protein] Reductase (Nadph) (N-C6:0) (EC 1.3.1.10, 1.3.1.39, 2.3.1.85), encoded by cio:CEQ15_04985.
- NAD + Hexanoyl-ACP <=> NADH + H+ + (2E)-Hexenoyl-[acp] in the cytosol. Trans Hex-2-Enoyl-[Acp]-Reductase (EC 1.3.1.9, 2.3.1.86), encoded by cio:CEQ15_04985 or cio:CEQ15_00995.
- (R)-3-Hydroxydecanoyl-[acyl-carrier protein] <=> (2E)-Decenoyl-[acp] + H2O + H+ in the cytosol. Fatty-Acid Synthase (EC 2.3.1.85, 2.3.1.86, 4.2.1.58), encoded by clac:EG342_03490 or cio:CEQ15_16630 or cio:CEQ15_13380 or carh:EGY05_19980.
- NAD + Decanoyl-ACP <=> NADH + 2 H+ + (2E)-Decenoyl-[acp] in the cytosol. 2enoyl-acp reductase (c10:0) (EC 1.3.1.9, 2.3.1.86), encoded by cio:CEQ15_04985 or cio:CEQ15_00995.
- NADPH + 2 H+ + (2E)-Decenoyl-[acp] <=> NADP + Decanoyl-ACP in the cytosol. Enoyl-[Acyl-Carrier-Protein] Reductase (Nadph) (N-C10:0) (EC 1.3.1.10, 2.3.1.85), encoded by cio:CEQ15_04985.
- (R)-3-Hydroxybutanoyl-[acyl-carrier protein] <=> But-2-enoyl-[acyl-carrier protein] + H2O in the cytosol. Crotonoyl-[Acyl-Carrier-Protein] Hydratase (EC 4.2.1.58), encoded by clac:EG342_03490 or cio:CEQ15_16630 or cio:CEQ15_13380 or carh:EGY05_19980.
- NAD + Butyryl-ACP <=> NADH + 2 H+ + But-2-enoyl-[acyl-carrier protein] in the cytosol. 2enoyl-acp reductase (c4:0) (EC 1.3.1.9, 2.3.1.86), encoded by cio:CEQ15_04985 or cio:CEQ15_00995.
- NADPH + 2 H+ + But-2-enoyl-[acyl-carrier protein] <=> NADP + Butyryl-ACP in the cytosol. Enoyl-[Acyl-Carrier-Protein] Reductase (Nadph) (N-C4:0) (EC 1.3.1.10), encoded by cio:CEQ15_04985.
- D-3-Hydroxydodecanoyl-[acp] <=> (2E)-Dodecenoyl-[acp] + H2O in the cytosol. Fatty-Acid Synthase (EC 2.3.1.85, 2.3.1.86, 4.2.1.58), encoded by clac:EG342_03490 or cio:CEQ15_16630 or cio:CEQ15_13380 or carh:EGY05_19980.
- NAD + Dodecanoyl-ACP <=> NADH + 2 H+ + (2E)-Dodecenoyl-[acp] in the cytosol. Trans Dodec-2-Enoyl-[Acp] Reductase (EC 1.3.1.9, 2.3.1.86), encoded by cio:CEQ15_04985 or cio:CEQ15_00995.
- NADPH + 2 H+ + (2E)-Dodecenoyl-[acp] <=> NADP + Dodecanoyl-ACP in the cytosol. Enoyl-[Acyl-Carrier-Protein] Reductase (Nadph) (N-C12:0) (EC 1.3.1.10, 1.3.1.39, 2.3.1.85), encoded by cio:CEQ15_04985.
- HMA <=> (2E)-Tetradecenoyl-[acp] + H2O in the cytosol. Fatty-Acid Synthase (EC 2.3.1.85, 2.3.1.86, 4.2.1.59), encoded by clac:EG342_03490 or cio:CEQ15_16630 or cio:CEQ15_13380 or carh:EGY05_19980.
- NAD + Myristoyl-ACP <=> NADH + 2 H+ + (2E)-Tetradecenoyl-[acp] in the cytosol. C-acyltransferase(decarboxylating, oxoacyl- and enoyl-reducing) (EC 1.3.1.9, 2.3.1.86), encoded by cio:CEQ15_04985 or cio:CEQ15_00995.
- NADP + Myristoyl-ACP <=> NADPH + 2 H+ + (2E)-Tetradecenoyl-[acp] in the cytosol. C-acyltransferase(decarboxylating, oxoacyl- and enoyl-reducing and (EC 1.3.1.10, 2.3.1.85), encoded by cio:CEQ15_04985.
- 2 H+ + R-3-hydroxypalmitoyl-acyl-carrierprotein- <=> (2E)-Hexadecenoyl-[acp] + H2O in the cytosol. Fatty-Acid Synthase (EC 2.3.1.85, 2.3.1.86, 4.2.1.61), encoded by clac:EG342_03490 or cio:CEQ15_16630 or cio:CEQ15_13380 or carh:EGY05_19980.
- NADPH + H+ + (2E)-Hexadecenoyl-[acp] <=> NADP + hexadecanoyl-acp in the cytosol. Hexadecanoyl-[Acyl-Carrier Protein:Malonyl-Coa (EC 1.3.1.10, 2.3.1.85), encoded by cio:CEQ15_04985.
- NAD + hexadecanoyl-acp <=> NADH + H+ + (2E)-Hexadecenoyl-[acp] in the cytosol. 2enoyl-acp reductase (c16:0) (EC 1.3.1.9, 2.3.1.86), encoded by cio:CEQ15_04985 or cio:CEQ15_00995.
- Palmitate + ATP + CoA => Palmitoyl-CoA + PPi + AMP + H+ in the cytosol. Acyl-Coenzyme A Ligase (EC 6.2.1.3), encoded by cio:CEQ15_12230 or fjo:Fjoh_3177 or smf:Smon_1448 or pchi:PC41400_07750 or cio:CEQ15_01715 or bli:BL01325.

Subsystem: Fatty acid biosynthesis